One subsystem of 17514 (SBRG/Pseudomonas_putida_GEMs), a genome-scale metabolic model of an organism or community that the file does not name: 3 reactions and 3 genes.
The model file names no subsystems; reactions are grouped by the subsystem or pathway that their identifiers have in BiGG, VMH, KEGG or MetaCyc, so a group may be only a fragment of its pathway.

- 2 Glyoxylate + H+ -> 2-Hydroxy-3-oxopropanoate + CO2 in the cytosol. glyoxalate carboligase (EC 4.1.1.47), encoded by PP_4297.
- Glyoxylate + H+ + NADH -> Glycolate + NAD+ in the cytosol. Glycolate dehydrogenase NAD (EC 1.1.1.26, 1.1.1.29, 1.1.1.79), encoded by PP_0762.
- Glyoxylate + H+ + NADPH -> Glycolate + NADP+ in the cytosol. Glycolate dehydrogenase NADP (EC 1.1.1.26), encoded by PP_4300.

Genes: PP_4297, PP_0762, PP_4300

Subsystem: Glyoxylate Metabolism